One subsystem of AGORA2 Acinetobacter baumannii OIFC110, a genome-scale metabolic model of Acinetobacter baumannii OIFC110, version 2.01: 22 reactions and 26 genes.

1. homoserine O-trans-acetylase, EC 2.3.1.31
   Acetyl-CoA + L-homoserine ⇌ O-Acetyl-L-homoserine + CoA  (cytosol)
   Genes: 903910.3.1092.peg

2. O-acetylhomoserine (thiol)-lyase, EC 2.5.1.49
   O-Acetyl-L-homoserine + Hydrogen sulfide → Acetate + H+ + L-homocysteine  (cytosol)
   Genes: 903910.3.1798.peg or 903910.3.713.peg

3. O-Acetyl-L-homoserine acetate-lyase, EC 2.5.1.49
   O-Acetyl-L-homoserine + Reduced thioredoxin + thiosulfate(2-) ⇌ Acetate + H+ + L-homocysteine + Sulfite + Oxidized thioredoxin  (cytosol)
   Genes: ACIN5110_RS13375 or ACIN5110_RS07990

4. cysteine synthase (Thiosulfate), EC 2.5.1.47
   O-Acetyl-L-serine + Reduced thioredoxin + thiosulfate(2-) ⇌ Acetate + L-cysteine + H+ + Sulfite + Oxidized thioredoxin  (cytosol)
   Genes: ACIN5110_RS10890

5. Cysteine Desulfhydrase, EC 4.4.1.1
   L-cysteine + H2O → Hydrogen sulfide + Ammonium + Pyruvate  (cytosol)
   Genes: ACIN5110_RS04940

6. cysteine synthase, EC 2.5.1.47
   O-Acetyl-L-serine + Hydrogen sulfide → Acetate + L-cysteine + H+  (cytosol)
   Genes: 903910.3.1300_5.peg or 903910.3.994_7.peg

7. O-succinylhomoserine lyase (H2S), irreversible, EC 4.2.99.9
   Hydrogen sulfide + O-Succinyl-L-homoserine → H+ + L-homocysteine + Succinate  (cytosol)
   Genes: ACIN5110_RS07990 or ACIN5110_RS13375

8. Adenosylhomocysteinase, EC 3.3.1.1
   S-Adenosyl-L-homocysteine + H2O ⇌ Adenosine + L-homocysteine  (cytosol)
   Genes: ACIN5110_RS19330

9. Cystathionine Beta-Synthase, EC 4.2.1.22
   L-homocysteine + L-serine → L-cystathionine + H2O  (cytosol)
   Genes: 903910.3.1300_5.peg or 903910.3.994_7.peg

10. cystathionine b-lyase, EC 4.4.1.8
   L-cystathionine + H2O → L-homocysteine + Ammonium + Pyruvate  (cytosol)
   Genes: 903910.3.87_18.peg

11. homocysteine S-methyltransferase, EC 2.1.1.10
   S-Adenosyl-L-methionine + L-homocysteine → S-Adenosyl-L-homocysteine + H+ + L-methionine  (cytosol)
   Genes: 903910.3.298.peg

12. Methyltransferase, EC 2.1.1.-
   5 Methyltetrahydropteroyltri L glutamate + S-Adenosyl-L-homocysteine + H+ ⇌ S-Adenosyl-L-methionine + Tetrahydropteroyltri L glutamate  (cytosol)
   Genes: ACIN5110_RS17030

13. S-adenosylhomocysteine nucleosidase reversible, EC 3.2.2.9
   S-Adenosyl-L-homocysteine + H2O ⇌ Adenine + S-Ribosyl-L-homocysteine  (cytosol)
   Genes: ACIN5110_RS15150 and ACIN5110_RS15150

14. Methionine Adenosyltransferase, EC 2.5.1.6
   ATP + H2O + L-methionine → S-Adenosyl-L-methionine + phosphate + Diphosphate  (cytosol)
   Genes: ACIN5110_RS08720

15. L-methionine-S-oxide reductase, reversible, EC 1.8.4.13, 1.8.4.14
   L-Methionine Sulfoxide + Reduced thioredoxin ⇌ H2O + L-methionine + Oxidized thioredoxin  (cytosol)
   Genes: ACIN5110_RS09925

16. Homocysteine Methyltransferase, EC 2.1.1.10
   L-homocysteine + S-Methyl-L-methionine → H+ + 2 L-methionine  (cytosol)
   Genes: ACIN5110_RS05985

17. Methionine Synthase, EC 2.1.1.13
   5-Methyltetrahydrofolate + L-homocysteine → H+ + L-methionine + 5,6,7,8-Tetrahydrofolate  (cytosol)
   Genes: 903910.3.347.peg

18. 5 methyltetrahydropteroyltriglutamate homocysteine S methyltransferase, EC 2.1.1.14
   5 Methyltetrahydropteroyltri L glutamate + L-homocysteine → L-methionine + Tetrahydropteroyltri L glutamate  (cytosol)
   Genes: 903910.3.2530_18.peg

19. RE3009C
   Phosphoadenosine phosphosulfate + Reduced thioredoxin → 2 H+ + adenosine 3,5-bismonophosphate(4-) + Sulfite + Oxidized thioredoxin  (cytosol)
   Genes: ACIN5110_RS16690 and ACIN5110_RS16690

20. Serine acetyltransferase (EC 2.3.1.30)
   Acetyl-CoA + L-serine → O-Acetyl-L-serine + CoA  (cytosol)
   Genes: 903910.3.1511_1.peg or 903910.3.2196_3.peg or 903910.3.2204_3.peg or 903910.3.931_1.peg

21. 2-keto-4-methylthiobutyrate transamination, EC 2.6.1.5, 2.6.1.57
   2-keto-4-methylthiobutyrate + L-glutamate → 2-Oxoglutarate + L-methionine  (cytosol)
   Genes: ACIN5110_RS14110

22. L-Serine Ammonia-Lyase Ec:4.3.1.17
   L-serine → Ammonium + Pyruvate  (cytosol)
   Genes: ACIN5110_RS22235 and ACIN5110_RS22235

Genes: ACIN5110_RS17030, ACIN5110_RS19330, ACIN5110_RS15150, 903910.3.1798.peg, 903910.3.713.peg, ACIN5110_RS13375, ACIN5110_RS07990, ACIN5110_RS04940, 903910.3.1300_5.peg, 903910.3.994_7.peg, ACIN5110_RS10890, 903910.3.87_18.peg, 903910.3.298.peg, ACIN5110_RS05985, 903910.3.1092.peg, ACIN5110_RS08720, 903910.3.347.peg, ACIN5110_RS09925, 903910.3.2530_18.peg, ACIN5110_RS16690, 903910.3.1511_1.peg, 903910.3.2196_3.peg, 903910.3.2204_3.peg, 903910.3.931_1.peg, ACIN5110_RS14110, ACIN5110_RS22235

Subsystem: Methionine and cysteine metabolism